acrylate degradation in an organism or community that the file does not name
Subsystem of Model Exported from COBRA Toolbox (sybirg/S12_gem), a genome-scale metabolic model of an organism or community that the file does not name. It holds 3 reactions and 3 genes.

reaction | equation | compartment | EC | gene rule | PMID
3-HYDROXYPROPIONATE-DEHYDROGENASE-RXN: 3-hydroxypropionate dehydrogenase;3-hydroxypropanonate dehydrogenase | 3-hydroxypropanoate + NAD+ → 3-oxopropanoate + NADH + H+ | unknownCompartment1 | - | RPPX_RS09100 | -
RXN-9958: malonate-semialdehyde dehydrogenase | CoA + 3-oxopropanoate + NAD(P)+ → acetyl-CoA + CO2 + NADH-P-OR-NOP | unknownCompartment1 | - | RPPX_RS06220 | -
RXN-10985: acrylate:acyl-coA CoA transferase | acrylate + CoA + H+ → acryloyl-CoA + H2O | unknownCompartment1 | - | RPPX_RS23220 | 19807777

Genes: RPPX_RS06220, RPPX_RS09100, RPPX_RS23220